KBase model GCF_000236705.1: Vitamin B6 metabolism
Organism: Owenweeksia hongkongensis DSM 17368
7 reactions and 8 genes.
The model file names no subsystems; reactions are grouped by the subsystem or pathway that their identifiers have in BiGG, VMH, KEGG or MetaCyc, so a group may be only a fragment of its pathway.

reaction | equation | compartment | EC | gene rule | PMID
rxn04070_c0: pyridoxine 5'-phosphate synthase | 1-deoxy-D-xylulose5-phosphate + 3-Amino-2-oxopropyl phosphate -> 2 H2O + Phosphate + H+ + Pyridoxine phosphate | cytosol | 2.6.99.2 | OWEHO_RS13675 | -
rxn00209_c0: Pyridoxine 5-phosphate:oxygen oxidoreductase (deaminating) | O2 + Pyridoxine phosphate -> Pyridoxal phosphate + H2O2 | cytosol | 1.4.3.5 | OWEHO_RS05065 and OWEHO_RS03075 | -
rxn01331_c0: D-erythrose 4-phosphate:NAD+ oxidoreductase | H2O + NAD + D-Erythrose4-phosphate -> NADH + 2 H+ + 4-Phosphoerythronate | cytosol | 1.2.1.72 | OWEHO_RS06555 and OWEHO_RS17320 and OWEHO_RS05015 | -
rxn00208_c0: Pyridoxamine-5'-phosphate:oxygen oxidoreductase (deaminating) | H2O + O2 + Pyridoxamine phosphate -> NH3 + Pyridoxal phosphate + H2O2 | cytosol | 1.4.3.5 | OWEHO_RS05065 and OWEHO_RS03075 | -
rxn03951_c0: NAD-dependent threonine 4-phosphate dehydrogenase | NAD + 4-(Phosphonooxy)-threonine <-> NADH + H+ + 2-Amino-3-oxo-4-phosphonooxybutyrate | cytosol | 1.1.1.262 | OWEHO_RS10835 | -
rxn03445_c0: O-Phospho-4-hydroxy-L-threonine:2-oxoglutarate aminotransferase | 2-Oxoglutarate + 4-(Phosphonooxy)-threonine <-> L-Glutamate + 2-Oxo-3-hydroxy-4-phosphobutanoate | cytosol | 2.6.1.52 | OWEHO_RS08565 | -
rxn05144_c0: Pyridoxal 5-phosphate synthase | L-Glutamine + Glyceraldehyde3-phosphate + D-Ribulose5-phosphate -> 3 H2O + Phosphate + Pyridoxal phosphate + L-Glutamate + H+ | cytosol | - | - | -

Genes: OWEHO_RS13675, OWEHO_RS06555, OWEHO_RS17320, OWEHO_RS05015, OWEHO_RS05065, OWEHO_RS03075, OWEHO_RS10835, OWEHO_RS08565